LF_bin_3_pep (JianfengLiu1/Biohydrogen_GEMs_iMeta): Folate Metabolism
Organism: an organism or community that the file does not name
14 reactions and 15 genes.
The model file names no subsystems; reactions are grouped by the subsystem or pathway that their identifiers have in BiGG, VMH, KEGG or MetaCyc, so a group may be only a fragment of its pathway.

- 2-Amino-4-hydroxy-6-(erythro-1,2,3-trihydroxypropyl)dihydropteridine triphosphate + 3 H2O -> Dihydroneopterin + 2 H+ + 3 Phosphate in the cytosol. Alkaline phosphatase  Dihydroneopterin (EC 3.1.3.1), no gene assigned.
- 5-Formiminotetrahydrofolate + 2 H+ -> 5,10-Methenyltetrahydrofolate + Ammonium in the cytosol. Formimidoyltransferase cyclodeaminase reversible (EC 4.3.1.4), encoded by LF_bin_3_GM000886 or LF_bin_3_GM001555.
- H2O + 5,10-Methenyltetrahydrofolate <-> 10-Formyltetrahydrofolate + H+ in the cytosol. Methenyltetrahydrofolate cyclohydrolase (EC 1.5.1.15, 3.5.4.9), encoded by LF_bin_3_GM000659 or LF_bin_3_GM001555 or LF_bin_3_GM001556.
- 5,10-Methylenetetrahydrofolate + NADP+ <-> 5,10-Methenyltetrahydrofolate + NADPH in the cytosol. Methylenetetrahydrofolate dehydrogenase (NADP) (EC 1.5.1.5), encoded by LF_bin_3_GM000659 or LF_bin_3_GM001556.
- H2O + 5,10-Methenyltetrahydrofolate -> 5-Formyltetrahydrofolate + H+ in the cytosol. Tetrahydrofolate aminomethyltransferase (EC 2.1.2.10), encoded by LF_bin_3_GM000939.
- 5-Formyltetrahydrofolate + ATP -> ADP + 5,10-Methenyltetrahydrofolate + Phosphate in the cytosol. 5 formethyltetrahydrofolate cyclo ligase (EC 6.3.3.2), encoded by LF_bin_3_GM001520.
- 5-Formyltetrahydrofolate + L-Glutamate -> N-Formyl-L-glutamate + 5,6,7,8-Tetrahydrofolate in the cytosol. 5-Formyltetrahydrofolate (EC 2.1.2.5), encoded by LF_bin_3_GM000885.
- ATP + Formate + 5,6,7,8-Tetrahydrofolate -> 10-Formyltetrahydrofolate + ADP + Phosphate in the cytosol. Formate-tetrahydrofolate ligase (EC 6.3.4.3), encoded by LF_bin_3_GM000659.
- Glycine + NAD+ + 5,6,7,8-Tetrahydrofolate -> CO2 + 5,10-Methylenetetrahydrofolate + NADH + Ammonium in the cytosol. Glycine Cleavage System (EC 1.4.4.2, 1.8.1.4, 2.1.2.10), encoded by LF_bin_3_GM001115 or (LF_bin_3_GM001113 and LF_bin_3_GM001114 and LF_bin_3_GM001115 and LF_bin_3_GM001116).
- 5,10-Methylenetetrahydrofolate + NAD+ -> 5,10-Methenyltetrahydrofolate + NADH in the cytosol. Methylenetetrahydrofolate dehydrogenase  NAD (EC 1.5.1.15), encoded by LF_bin_3_GM001556.
- 2 H+ + 5,10-Methylenetetrahydrofolate + NADH -> 5-Methyltetrahydrofolate + NAD+ in the cytosol. 5,10-methylenetetrahydrofolate reductase (NADH) (EC 1.5.1.20), encoded by LF_bin_3_GM001290.
- 2 H+ + 5,10-Methylenetetrahydrofolate + NADPH -> 5-Methyltetrahydrofolate + NADP+ in the cytosol. 5 10 methylenetetrahydrofolatereductase  NADPH (EC 1.5.1.20), encoded by LF_bin_3_GM001701.
- 2 Amino 4 hydroxy 6 hydroxymethyl 7 8 dihydropteridine + ATP -> 2 Amino 4 hydroxy 6 hydroxymethyl 7 8 dihydropteridine diphosphate + AMP + H+ in the cytosol. 2-amino-4-hydroxy-6-hydroxymethyldihydropteridine diphosphokinase, encoded by LF_bin_3_GM001473.
- 2 Amino 4 hydroxy 6 hydroxymethyl 7 8 dihydropteridine diphosphate + 4-Aminobenzoate -> Dihydropteroate + Diphosphate in the cytosol. Dihydropteroate synthase (EC 2.5.1.15), encoded by LF_bin_3_GM001475.